Reactions with no subsystem in Komagataella phaffii GS115 (part 74 of 117)
Subsystem of modelPP_COL (edkerk/pcSecYeastSpecies), a genome-scale metabolic model of Komagataella phaffii GS115. It holds 18080 reactions and 849 genes.

reaction | equation | compartment | EC | gene rule | PMID
PAS chr4 0732 M9 cycle accumulation sec acc kar2p complex | 290 ATP + 290 H2O + PAS_chr4_0732_M9_misf2 -> 290 ADP + 290 Phosphate + 290 H+ + PAS_chr4_0732_M9_misfolding_acc | endoplasmic reticulum | - | - | -
PAS_chr4_0736 folding into c | PAS_chr4_0736_peptide -> PAS_chr4_0736_folding | cytoplasm | - | - | -
PAS_chr4_0736 Misfolding | PAS_chr4_0736_folding -> PAS_chr4_0736_misfolding | cytoplasm | - | - | -
PAS_chr4_0736 Misfolding | PAS_chr4_0736_misfolding -> PAS_chr4_0736_subunit | cytoplasm | - | - | -
r_PAS_chr4_0736_subunit_degradation | 573 H2O + 573 ATP + PAS_chr4_0736_subunit -> 573 H+ + 573 Phosphate + 16 L-Glutamine + 42 L-Glutamate + 573 ADP + 15 L-Methionine + 21 L-Serine + 28 L-Alanine + 28 L-Aspartate + 33 Glycine + 14 L-Asparagine + 32 L-Arginine + 3 L-Tryptophan + 14 L-Phenylalanine + 34 L-Lysine + 10 L-Tyrosine + 26 L-Threonine + 7 L-Cysteine + 31 L-Leucine + L-Histidine + 30 L-Valine + 25 L-Proline + 32 L-Isoleucine | cytoplasm | - | - | -
PAS_chr4_0737_Post_translation_PSTA_sec_RAC_complex | PAS_chr4_0737_peptide -> PAS_chr4_0737_translocate_1 | cytoplasm | - | - | -
PAS_chr4_0737_Post_translation_PSTA_sec_Ssa1_Ydj1_Snl1_complex | H2O + ATP + PAS_chr4_0737_translocate_1 -> H+ + Phosphate + ADP + PAS_chr4_0737_translocate_2 | cytoplasm | - | - | -
PAS_chr4_0737_Post_translation_PSTA_sec_SEC61SEC63C_complex | PAS_chr4_0737_translocate_2 -> PAS_chr4_0737_translocate_3 | cytoplasm | - | - | -
PAS_chr4_0737_OG_EROG_Pmt2p_Pmt5p_Pmt1p_Pmt6p_Pmt4p_complex ER O-glycosylation | Dolichyl phosphate D-mannose + PAS_chr4_0737 -> Dolichyl phosphate + PAS_chr4_0737_OG_M1 | endoplasmic reticulum | - | - | -
PAS_chr4_0737_OG_M1_ERNG_NG_OSTC_complex ER N-glycosylation | (Glc)3(GlcNAc)2(Man)9(PP-Dol)1 + PAS_chr4_0737_OG_M1 -> Dolichyl phosphate + PAS_chr4_0737_OG_M1_G3M9 | endoplasmic reticulum | - | - | -
PAS_chr4_0737_OG_M1_ERNG_FLI_NG_Cwh41p_complex ER Glycan trimming I | H2O + PAS_chr4_0737_OG_M1_G3M9 -> D-Glucose + PAS_chr4_0737_OG_M1_G2M9 | endoplasmic reticulum | - | - | -
PAS_chr4_0737_OG_M1_ERNG_FLII_NG_Rot2p_complex ER Glycan trimming II | H2O + PAS_chr4_0737_OG_M1_G2M9 -> D-Glucose + PAS_chr4_0737_OG_M1_G1M9 | endoplasmic reticulum | - | - | -
PAS_chr4_0737_OG_M1_ERNG_FLIII_NG_Rot2p_complex ER Glycan trimming III | H2O + PAS_chr4_0737_OG_M1_G1M9 -> D-Glucose + PAS_chr4_0737_OG_M1_M9 | endoplasmic reticulum | - | - | -
PAS_chr4_0737_OG_M1_ERNG_FLIV_NG_Mns1p_complex ER demanosylation I | H2O + PAS_chr4_0737_OG_M1_M9 -> D-Mannose + PAS_chr4_0737_OG_M1_M8 | endoplasmic reticulum | - | - | -
PAS_chr4_0737_OG_M1_M8_COPII_TransM_ERGL1B_sec_Sec12p_Sar1p_Sec23p_Sec24p_Bet1p_Bos1p_complex Pre budding complex forming for soluble proteins | H2O + GTP + PAS_chr4_0737_OG_M1_M8 -> Phosphate + H+ + GDP + PAS_chr4_0737_OG_M1_M8_COP_coated | endoplasmic reticulum | - | - | -
PAS_chr4_0737_OG_M1_M8_COPII_TransM_ERGL1B_sec_Sec12p_Sar1p_Shl23p_Lst1p_Bet1p_Bos1p_complex Pre budding complex forming for soluble proteins | H2O + GTP + PAS_chr4_0737_OG_M1_M8 -> Phosphate + H+ + GDP + PAS_chr4_0737_OG_M1_M8_COP_coated | endoplasmic reticulum | - | - | -
PAS chr4 0737 OG M1 M9 ERAD misfold sec Kar2p complex | 8 ATP + 8 H2O + PAS_chr4_0737_OG_M1_M9 -> 8 ADP + 8 Phosphate + 8 H+ + PAS_chr4_0737_OG_M1_M9_misf | endoplasmic reticulum | - | - | -
PAS chr4 0737 OG M1 M9 ERAD2B | PAS_chr4_0737_OG_M1_M9_misf -> PAS_chr4_0737_OG_M1_M9_misf_G1 | endoplasmic reticulum | - | - | -
PAS_chr4_0737_OG_M1_M9_ER demanosylation_s_ERAD3A_sec_Mns1p_complex | H2O + PAS_chr4_0737_OG_M1_M9_misf_G1 -> D-Mannose + PAS_chr4_0737_OG_M1_M9_misf_G2 | endoplasmic reticulum | - | - | -
PAS_chr4_0737_OG_M1_M9_ERNG_FL_NG_Htm1p_Pdi1P complex ER demanosylation | H2O + PAS_chr4_0737_OG_M1_M9_misf_G2 -> D-Mannose + PAS_chr4_0737_OG_M1_M9_misf_G3 | endoplasmic reticulum | - | - | -
PAS chr4 0737 OG M1 M9 GPImisfoldII | PAS_chr4_0737_OG_M1_M9_misf_G3 -> PAS_chr4_0737_OG_M1_M9_misf_G4 | endoplasmic reticulum | - | - | -
PAS_chr4_0737_OG_M1_M9_Survaliancecplx formation of misfoled protein_Yos9p_Hrd3p_Hrd1p_Usa1p_Der1p | PAS_chr4_0737_OG_M1_M9_misf_G4 -> PAS_chr4_0737_OG_M1_M9_misf_G5 | endoplasmic reticulum | - | - | -
PAS chr4 0737 OG M1 M9 cycle accumulation | PAS_chr4_0737_OG_M1_M9_misf -> PAS_chr4_0737_OG_M1_M9_misf2 | endoplasmic reticulum | - | - | -
PAS chr4 0737 OG M1 M9 cycle accumulation sec acc kar2p complex | 80 ATP + 80 H2O + PAS_chr4_0737_OG_M1_M9_misf2 -> 80 ADP + 80 Phosphate + 80 H+ + PAS_chr4_0737_OG_M1_M9_misfolding_acc | endoplasmic reticulum | - | - | -
PAS_chr4_0743_Post_translation_PSTA_sec_RAC_complex | PAS_chr4_0743_peptide -> PAS_chr4_0743_translocate_1 | cytoplasm | - | - | -
PAS_chr4_0743_Post_translation_PSTA_sec_Ssa1_Ydj1_Snl1_complex | H2O + ATP + PAS_chr4_0743_translocate_1 -> H+ + Phosphate + ADP + PAS_chr4_0743_translocate_2 | cytoplasm | - | - | -
PAS_chr4_0743_Post_translation_PSTA_sec_SEC61SEC63C_complex | PAS_chr4_0743_translocate_2 -> PAS_chr4_0743_translocate_3 | cytoplasm | - | - | -
PAS_chr4_0743_ERNG_NG_OSTC_complex ER N-glycosylation | 2 (Glc)3(GlcNAc)2(Man)9(PP-Dol)1 + PAS_chr4_0743 -> 2 Dolichyl phosphate + PAS_chr4_0743_G3M9 | endoplasmic reticulum | - | - | -
PAS_chr4_0743_ERNG_FLI_NG_Cwh41p_complex ER Glycan trimming I | 2 H2O + PAS_chr4_0743_G3M9 -> 2 D-Glucose + PAS_chr4_0743_G2M9 | endoplasmic reticulum | - | - | -
PAS_chr4_0743_ERNG_FLII_NG_Rot2p_complex ER Glycan trimming II | 2 H2O + PAS_chr4_0743_G2M9 -> 2 D-Glucose + PAS_chr4_0743_G1M9 | endoplasmic reticulum | - | - | -
PAS_chr4_0743_ERNG_FLIII_NG_Rot2p_complex ER Glycan trimming III | 2 H2O + PAS_chr4_0743_G1M9 -> 2 D-Glucose + PAS_chr4_0743_M9 | endoplasmic reticulum | - | - | -
PAS_chr4_0743_ERNG_FLIV_NG_Mns1p_complex ER demanosylation I | 2 H2O + PAS_chr4_0743_M9 -> 2 D-Mannose + PAS_chr4_0743_M8 | endoplasmic reticulum | - | - | -
PAS_chr4_0743_M8_COPII_TransM_ERGL1B_sec_Sec12p_Sar1p_Sec23p_Sec24p_Bet1p_Bos1p_complex Pre budding complex forming for soluble proteins | H2O + GTP + PAS_chr4_0743_M8 -> Phosphate + H+ + GDP + PAS_chr4_0743_M8_COP_coated | endoplasmic reticulum | - | - | -
PAS_chr4_0743_M8_COPII_TransM_ERGL1B_sec_Sec12p_Sar1p_Shl23p_Lst1p_Bet1p_Bos1p_complex Pre budding complex forming for soluble proteins | H2O + GTP + PAS_chr4_0743_M8 -> Phosphate + H+ + GDP + PAS_chr4_0743_M8_COP_coated | endoplasmic reticulum | - | - | -
PAS chr4 0743 M9 ERAD misfold sec Kar2p complex | 10 ATP + 10 H2O + PAS_chr4_0743_M9 -> 10 ADP + 10 Phosphate + 10 H+ + PAS_chr4_0743_M9_misf | endoplasmic reticulum | - | - | -
PAS chr4 0743 M9 ERAD2B | PAS_chr4_0743_M9_misf -> PAS_chr4_0743_M9_misf_G1 | endoplasmic reticulum | - | - | -
PAS_chr4_0743_M9_ER demanosylation_s_ERAD3A_sec_Mns1p_complex | 2 H2O + PAS_chr4_0743_M9_misf_G1 -> 2 D-Mannose + PAS_chr4_0743_M9_misf_G2 | endoplasmic reticulum | - | - | -
PAS_chr4_0743_M9_ERNG_FL_NG_Htm1p_Pdi1P complex ER demanosylation | 2 H2O + PAS_chr4_0743_M9_misf_G2 -> 2 D-Mannose + PAS_chr4_0743_M9_misf_G3 | endoplasmic reticulum | - | - | -
PAS chr4 0743 M9 GPImisfoldII | PAS_chr4_0743_M9_misf_G3 -> PAS_chr4_0743_M9_misf_G4 | endoplasmic reticulum | - | - | -
PAS chr4 0743 M9 sec Ubc6p Ubc7p Hrd1p Hrd3p Der1p complex | PAS_chr4_0743_M9_misf_G4 -> PAS_chr4_0743_M9_misf_G5 | endoplasmic reticulum | - | - | -
PAS chr4 0743 M9 ERADM2 sec Ubc6p Ubc7p Doa10p complex | PAS_chr4_0743_M9_misf_G4 -> PAS_chr4_0743_M9_misf_G5 | endoplasmic reticulum | - | - | -
PAS chr4 0743 M9 cycle accumulation | PAS_chr4_0743_M9_misf -> PAS_chr4_0743_M9_misf2 | endoplasmic reticulum | - | - | -
PAS chr4 0743 M9 cycle accumulation sec acc kar2p complex | 100 ATP + 100 H2O + PAS_chr4_0743_M9_misf2 -> 100 ADP + 100 Phosphate + 100 H+ + PAS_chr4_0743_M9_misfolding_acc | endoplasmic reticulum | - | - | -
PAS_chr4_0777_Post_translation_PSTA_sec_RAC_complex | PAS_chr4_0777_peptide -> PAS_chr4_0777_translocate_1 | cytoplasm | - | - | -
PAS_chr4_0777_Post_translation_PSTA_sec_Ssa1_Ydj1_Snl1_complex | H2O + ATP + PAS_chr4_0777_translocate_1 -> H+ + Phosphate + ADP + PAS_chr4_0777_translocate_2 | cytoplasm | - | - | -
PAS_chr4_0777_Post_translation_PSTA_sec_SEC61SEC63C_complex | PAS_chr4_0777_translocate_2 -> PAS_chr4_0777_translocate_3 | cytoplasm | - | - | -
PAS_chr4_0777_ERNG_NG_OSTC_complex ER N-glycosylation | 2 (Glc)3(GlcNAc)2(Man)9(PP-Dol)1 + PAS_chr4_0777 -> 2 Dolichyl phosphate + PAS_chr4_0777_G3M9 | endoplasmic reticulum | - | - | -
PAS_chr4_0777_ERNG_FLI_NG_Cwh41p_complex ER Glycan trimming I | 2 H2O + PAS_chr4_0777_G3M9 -> 2 D-Glucose + PAS_chr4_0777_G2M9 | endoplasmic reticulum | - | - | -
PAS_chr4_0777_ERNG_FLII_NG_Rot2p_complex ER Glycan trimming II | 2 H2O + PAS_chr4_0777_G2M9 -> 2 D-Glucose + PAS_chr4_0777_G1M9 | endoplasmic reticulum | - | - | -
PAS_chr4_0777_ERNG_FLIII_NG_Rot2p_complex ER Glycan trimming III | 2 H2O + PAS_chr4_0777_G1M9 -> 2 D-Glucose + PAS_chr4_0777_M9 | endoplasmic reticulum | - | - | -
PAS_chr4_0777_ERNG_FLIV_NG_Mns1p_complex ER demanosylation I | 2 H2O + PAS_chr4_0777_M9 -> 2 D-Mannose + PAS_chr4_0777_M8 | endoplasmic reticulum | - | - | -
PAS_chr4_0777_M8_COPII_TransM_ERGL1B_sec_Sec12p_Sar1p_Sec23p_Sec24p_Bet1p_Bos1p_complex Pre budding complex forming for soluble proteins | H2O + GTP + PAS_chr4_0777_M8 -> Phosphate + H+ + GDP + PAS_chr4_0777_M8_COP_coated | endoplasmic reticulum | - | - | -
PAS_chr4_0777_M8_COPII_TransM_ERGL1B_sec_Sec12p_Sar1p_Shl23p_Lst1p_Bet1p_Bos1p_complex Pre budding complex forming for soluble proteins | H2O + GTP + PAS_chr4_0777_M8 -> Phosphate + H+ + GDP + PAS_chr4_0777_M8_COP_coated | endoplasmic reticulum | - | - | -
PAS chr4 0777 M9 ERAD misfold sec Kar2p complex | 19 ATP + 19 H2O + PAS_chr4_0777_M9 -> 19 ADP + 19 Phosphate + 19 H+ + PAS_chr4_0777_M9_misf | endoplasmic reticulum | - | - | -
PAS chr4 0777 M9 ERAD2B | PAS_chr4_0777_M9_misf -> PAS_chr4_0777_M9_misf_G1 | endoplasmic reticulum | - | - | -
PAS_chr4_0777_M9_ER demanosylation_s_ERAD3A_sec_Mns1p_complex | 2 H2O + PAS_chr4_0777_M9_misf_G1 -> 2 D-Mannose + PAS_chr4_0777_M9_misf_G2 | endoplasmic reticulum | - | - | -
PAS_chr4_0777_M9_ERNG_FL_NG_Htm1p_Pdi1P complex ER demanosylation | 2 H2O + PAS_chr4_0777_M9_misf_G2 -> 2 D-Mannose + PAS_chr4_0777_M9_misf_G3 | endoplasmic reticulum | - | - | -
PAS chr4 0777 M9 GPImisfoldII | PAS_chr4_0777_M9_misf_G3 -> PAS_chr4_0777_M9_misf_G4 | endoplasmic reticulum | - | - | -
PAS chr4 0777 M9 sec Ubc6p Ubc7p Hrd1p Hrd3p Der1p complex | PAS_chr4_0777_M9_misf_G4 -> PAS_chr4_0777_M9_misf_G5 | endoplasmic reticulum | - | - | -
PAS chr4 0777 M9 ERADM2 sec Ubc6p Ubc7p Doa10p complex | PAS_chr4_0777_M9_misf_G4 -> PAS_chr4_0777_M9_misf_G5 | endoplasmic reticulum | - | - | -
PAS chr4 0777 M9 cycle accumulation | PAS_chr4_0777_M9_misf -> PAS_chr4_0777_M9_misf2 | endoplasmic reticulum | - | - | -
PAS chr4 0777 M9 cycle accumulation sec acc kar2p complex | 190 ATP + 190 H2O + PAS_chr4_0777_M9_misf2 -> 190 ADP + 190 Phosphate + 190 H+ + PAS_chr4_0777_M9_misfolding_acc | endoplasmic reticulum | - | - | -
PAS_chr4_0780_Post_translation_PSTA_sec_RAC_complex | PAS_chr4_0780_peptide -> PAS_chr4_0780_translocate_1 | cytoplasm | - | - | -
PAS_chr4_0780_Post_translation_PSTA_sec_Ssa1_Ydj1_Snl1_complex | H2O + ATP + PAS_chr4_0780_translocate_1 -> H+ + Phosphate + ADP + PAS_chr4_0780_translocate_2 | cytoplasm | - | - | -
PAS_chr4_0780_Post_translation_PSTA_sec_SEC61SEC63C_complex | PAS_chr4_0780_translocate_2 -> PAS_chr4_0780_translocate_3 | cytoplasm | - | - | -
PAS_chr4_0783 folding into c | PAS_chr4_0783_peptide -> PAS_chr4_0783_folding | cytoplasm | - | - | -
PAS_chr4_0783 Misfolding | PAS_chr4_0783_folding -> PAS_chr4_0783_misfolding | cytoplasm | - | - | -
PAS_chr4_0783 Misfolding | PAS_chr4_0783_misfolding -> PAS_chr4_0783_subunit | cytoplasm | - | - | -
r_PAS_chr4_0783_subunit_degradation | 807 H2O + 807 ATP + PAS_chr4_0783_subunit -> 807 H+ + 807 Phosphate + 19 L-Glutamine + 39 L-Glutamate + 807 ADP + 12 L-Methionine + 50 L-Serine + 57 L-Alanine + 42 L-Aspartate + 47 Glycine + 25 L-Asparagine + 25 L-Arginine + 13 L-Tryptophan + 18 L-Phenylalanine + 38 L-Lysine + 21 L-Tyrosine + 43 L-Threonine + 11 L-Cysteine + 55 L-Leucine + 12 L-Histidine + 40 L-Valine + 20 L-Proline + 35 L-Isoleucine | cytoplasm | - | - | -
PAS_chr4_0784_Post_translation_PSTA_sec_RAC_complex | PAS_chr4_0784_peptide -> PAS_chr4_0784_translocate_1 | cytoplasm | - | - | -
PAS_chr4_0784_Post_translation_PSTA_sec_Ssa1_Ydj1_Snl1_complex | H2O + ATP + PAS_chr4_0784_translocate_1 -> H+ + Phosphate + ADP + PAS_chr4_0784_translocate_2 | cytoplasm | - | - | -
PAS_chr4_0784_Post_translation_PSTA_sec_SEC61SEC63C_complex | PAS_chr4_0784_translocate_2 -> PAS_chr4_0784_translocate_3 | cytoplasm | - | - | -
PAS_chr4_0784_ERNG_NG_OSTC_complex ER N-glycosylation | (Glc)3(GlcNAc)2(Man)9(PP-Dol)1 + PAS_chr4_0784 -> Dolichyl phosphate + PAS_chr4_0784_G3M9 | endoplasmic reticulum | - | - | -
PAS_chr4_0784_ERNG_FLI_NG_Cwh41p_complex ER Glycan trimming I | H2O + PAS_chr4_0784_G3M9 -> D-Glucose + PAS_chr4_0784_G2M9 | endoplasmic reticulum | - | - | -
PAS_chr4_0784_ERNG_FLII_NG_Rot2p_complex ER Glycan trimming II | H2O + PAS_chr4_0784_G2M9 -> D-Glucose + PAS_chr4_0784_G1M9 | endoplasmic reticulum | - | - | -
PAS_chr4_0784_ERNG_FLIII_NG_Rot2p_complex ER Glycan trimming III | H2O + PAS_chr4_0784_G1M9 -> D-Glucose + PAS_chr4_0784_M9 | endoplasmic reticulum | - | - | -
PAS_chr4_0784_ERNG_FLIV_NG_Mns1p_complex ER demanosylation I | H2O + PAS_chr4_0784_M9 -> D-Mannose + PAS_chr4_0784_M8 | endoplasmic reticulum | - | - | -
PAS_chr4_0784_M8_COPII_TransM_ERGL1B_sec_Sec12p_Sar1p_Sec23p_Sec24p_Bet1p_Bos1p_complex Pre budding complex forming for soluble proteins | H2O + GTP + PAS_chr4_0784_M8 -> Phosphate + H+ + GDP + PAS_chr4_0784_M8_COP_coated | endoplasmic reticulum | - | - | -
PAS_chr4_0784_M8_COPII_TransM_ERGL1B_sec_Sec12p_Sar1p_Shl23p_Lst1p_Bet1p_Bos1p_complex Pre budding complex forming for soluble proteins | H2O + GTP + PAS_chr4_0784_M8 -> Phosphate + H+ + GDP + PAS_chr4_0784_M8_COP_coated | endoplasmic reticulum | - | - | -
PAS chr4 0784 M9 ERAD misfold sec Kar2p complex | 8 ATP + 8 H2O + PAS_chr4_0784_M9 -> 8 ADP + 8 Phosphate + 8 H+ + PAS_chr4_0784_M9_misf | endoplasmic reticulum | - | - | -
PAS chr4 0784 M9 ERAD2B | PAS_chr4_0784_M9_misf -> PAS_chr4_0784_M9_misf_G1 | endoplasmic reticulum | - | - | -
PAS_chr4_0784_M9_ER demanosylation_s_ERAD3A_sec_Mns1p_complex | H2O + PAS_chr4_0784_M9_misf_G1 -> D-Mannose + PAS_chr4_0784_M9_misf_G2 | endoplasmic reticulum | - | - | -
PAS_chr4_0784_M9_ERNG_FL_NG_Htm1p_Pdi1P complex ER demanosylation | H2O + PAS_chr4_0784_M9_misf_G2 -> D-Mannose + PAS_chr4_0784_M9_misf_G3 | endoplasmic reticulum | - | - | -
PAS chr4 0784 M9 GPImisfoldII | PAS_chr4_0784_M9_misf_G3 -> PAS_chr4_0784_M9_misf_G4 | endoplasmic reticulum | - | - | -
PAS chr4 0784 M9 sec Ubc6p Ubc7p Hrd1p Hrd3p Der1p complex | PAS_chr4_0784_M9_misf_G4 -> PAS_chr4_0784_M9_misf_G5 | endoplasmic reticulum | - | - | -
PAS chr4 0784 M9 ERADM2 sec Ubc6p Ubc7p Doa10p complex | PAS_chr4_0784_M9_misf_G4 -> PAS_chr4_0784_M9_misf_G5 | endoplasmic reticulum | - | - | -
PAS chr4 0784 M9 cycle accumulation | PAS_chr4_0784_M9_misf -> PAS_chr4_0784_M9_misf2 | endoplasmic reticulum | - | - | -
PAS chr4 0784 M9 cycle accumulation sec acc kar2p complex | 80 ATP + 80 H2O + PAS_chr4_0784_M9_misf2 -> 80 ADP + 80 Phosphate + 80 H+ + PAS_chr4_0784_M9_misfolding_acc | endoplasmic reticulum | - | - | -
PAS_chr4_0785 folding into c | PAS_chr4_0785_peptide -> PAS_chr4_0785_folding | cytoplasm | - | - | -
PAS_chr4_0785 Misfolding | PAS_chr4_0785_folding -> PAS_chr4_0785_misfolding | cytoplasm | - | - | -
PAS_chr4_0785 Misfolding | PAS_chr4_0785_misfolding -> PAS_chr4_0785_subunit | cytoplasm | - | - | -
r_PAS_chr4_0785_subunit_degradation | 482 H2O + 482 ATP + PAS_chr4_0785_subunit -> 482 H+ + 482 Phosphate + 12 L-Glutamine + 24 L-Glutamate + 482 ADP + 11 L-Methionine + 27 L-Serine + 30 L-Alanine + 23 L-Aspartate + 35 Glycine + 16 L-Asparagine + 21 L-Arginine + 8 L-Tryptophan + 10 L-Phenylalanine + 21 L-Lysine + 19 L-Tyrosine + 14 L-Threonine + 7 L-Cysteine + 20 L-Leucine + 11 L-Histidine + 19 L-Valine + 19 L-Proline + 25 L-Isoleucine | cytoplasm | - | - | -
PAS_chr4_0786 folding into c | PAS_chr4_0786_peptide -> PAS_chr4_0786_folding | cytoplasm | - | - | -
PAS_chr4_0786 Misfolding | PAS_chr4_0786_folding -> PAS_chr4_0786_misfolding | cytoplasm | - | - | -
PAS_chr4_0786 Misfolding | PAS_chr4_0786_misfolding -> PAS_chr4_0786_subunit | cytoplasm | - | - | -
r_PAS_chr4_0786_subunit_degradation | 200 H2O + 200 ATP + PAS_chr4_0786_subunit -> 200 H+ + 200 Phosphate + 3 L-Glutamine + 6 L-Glutamate + 200 ADP + 2 L-Methionine + 9 L-Serine + 13 L-Alanine + 11 L-Aspartate + 25 Glycine + 8 L-Asparagine + 5 L-Arginine + 5 L-Phenylalanine + 8 L-Lysine + L-Tyrosine + 15 L-Threonine + 2 L-Cysteine + 7 L-Leucine + 7 L-Histidine + 14 L-Valine + 6 L-Proline + 8 L-Isoleucine | cytoplasm | - | - | -
PAS_chr4_0790 folding into c | PAS_chr4_0790_peptide -> PAS_chr4_0790_folding | cytoplasm | - | - | -
PAS_chr4_0790 Misfolding | PAS_chr4_0790_folding -> PAS_chr4_0790_misfolding | cytoplasm | - | - | -
PAS_chr4_0790 Misfolding | PAS_chr4_0790_misfolding -> PAS_chr4_0790_subunit | cytoplasm | - | - | -
r_PAS_chr4_0790_subunit_degradation | 1409 H2O + 1409 ATP + PAS_chr4_0790_subunit -> 1409 H+ + 1409 Phosphate + 35 L-Glutamine + 67 L-Glutamate + 1409 ADP + 17 L-Methionine + 72 L-Serine + 38 L-Alanine + 84 L-Aspartate + 67 Glycine + 61 L-Asparagine + 48 L-Arginine + 21 L-Tryptophan + 59 L-Phenylalanine + 85 L-Lysine + 49 L-Tyrosine + 61 L-Threonine + 12 L-Cysteine + 92 L-Leucine + 28 L-Histidine + 68 L-Valine + 51 L-Proline + 70 L-Isoleucine | cytoplasm | - | - | -
PAS_chr4_0806 signal peptide recognition | PAS_chr4_0806_peptide -> PAS_chr4_0806_translocate_1 | cytoplasm | - | - | -
PAS_chr4_0806 signal peptide recognition | PAS_chr4_0806_translocate_1 -> PAS_chr4_0806_translocate_2 | cytoplasm | - | - | -
Biding of PAS_chr4_0806-SRPC-SRC to the translocator SEC61C SRCPC and SRC dissociation | 2 H2O + 2 GTP + PAS_chr4_0806_translocate_2 -> H+ + 2 Phosphate + 2 GDP + PAS_chr4_0806_translocate_3 | cytoplasm | - | - | -
Biding of PAS_chr4_0806-SRPC-SRC to the translocator SEC61C alternative SRCPC and SRC dissociation | 2 H2O + 2 GTP + PAS_chr4_0806_translocate_2 -> H+ + 2 Phosphate + 2 GDP + PAS_chr4_0806_translocate_3 | cytoplasm | - | - | -
PAS_chr4_0806_ERNG_NG_OSTC_complex ER N-glycosylation | 2 (Glc)3(GlcNAc)2(Man)9(PP-Dol)1 + PAS_chr4_0806 -> 2 Dolichyl phosphate + PAS_chr4_0806_G3M9 | endoplasmic reticulum | - | - | -
PAS_chr4_0806_ERNG_FLI_NG_Cwh41p_complex ER Glycan trimming I | 2 H2O + PAS_chr4_0806_G3M9 -> 2 D-Glucose + PAS_chr4_0806_G2M9 | endoplasmic reticulum | - | - | -
PAS_chr4_0806_ERNG_FLII_NG_Rot2p_complex ER Glycan trimming II | 2 H2O + PAS_chr4_0806_G2M9 -> 2 D-Glucose + PAS_chr4_0806_G1M9 | endoplasmic reticulum | - | - | -
PAS_chr4_0806_ERNG_FLIII_NG_Rot2p_complex ER Glycan trimming III | 2 H2O + PAS_chr4_0806_G1M9 -> 2 D-Glucose + PAS_chr4_0806_M9 | endoplasmic reticulum | - | - | -
PAS_chr4_0806_ERNG_FLIV_NG_Mns1p_complex ER demanosylation I | 2 H2O + PAS_chr4_0806_M9 -> 2 D-Mannose + PAS_chr4_0806_M8 | endoplasmic reticulum | - | - | -
PAS_chr4_0806_M8_s_COPII_normal_ERGL1A_sec_Sec12p_Sar1p_Sec23p_Sec24p_Erv29p_Bet1p_Bos1p_complex Pre budding complex forming for soluble proteins | H2O + GTP + PAS_chr4_0806_M8 -> Phosphate + H+ + GDP + PAS_chr4_0806_M8_COP_coated | endoplasmic reticulum | - | - | -
PAS_chr4_0806_M8_s_COPII_normal_ERGL1A_sec_Sec12p_Sar1p_Shl23p_Lst1p_Erv29p_Bet1p_Bos1p_complex Pre budding complex forming for soluble proteins | H2O + GTP + PAS_chr4_0806_M8 -> Phosphate + H+ + GDP + PAS_chr4_0806_M8_COP_coated | endoplasmic reticulum | - | - | -
PAS chr4 0806 M9 ERAD misfold sec Kar2p complex | 17 ATP + 17 H2O + PAS_chr4_0806_M9 -> 17 ADP + 17 Phosphate + 17 H+ + PAS_chr4_0806_M9_misf | endoplasmic reticulum | - | - | -
PAS chr4 0806 M9 ERAD2B | PAS_chr4_0806_M9_misf -> PAS_chr4_0806_M9_misf_G1 | endoplasmic reticulum | - | - | -
PAS_chr4_0806_M9_ER demanosylation_s_ERAD3A_sec_Mns1p_complex | 2 H2O + PAS_chr4_0806_M9_misf_G1 -> 2 D-Mannose + PAS_chr4_0806_M9_misf_G2 | endoplasmic reticulum | - | - | -
PAS_chr4_0806_M9_ERNG_FL_NG_Htm1p_Pdi1P complex ER demanosylation | 2 H2O + PAS_chr4_0806_M9_misf_G2 -> 2 D-Mannose + PAS_chr4_0806_M9_misf_G3 | endoplasmic reticulum | - | - | -
PAS chr4 0806 M9 GPImisfoldII | PAS_chr4_0806_M9_misf_G3 -> PAS_chr4_0806_M9_misf_G4 | endoplasmic reticulum | - | - | -
PAS_chr4_0806_M9_Survaliancecplx formation of misfoled protein_Yos9p_Hrd3p_Hrd1p_Usa1p_Der1p | PAS_chr4_0806_M9_misf_G4 -> PAS_chr4_0806_M9_misf_G5 | endoplasmic reticulum | - | - | -
PAS chr4 0806 M9 cycle accumulation | PAS_chr4_0806_M9_misf -> PAS_chr4_0806_M9_misf2 | endoplasmic reticulum | - | - | -
PAS chr4 0806 M9 cycle accumulation sec acc kar2p complex | 170 ATP + 170 H2O + PAS_chr4_0806_M9_misf2 -> 170 ADP + 170 Phosphate + 170 H+ + PAS_chr4_0806_M9_misfolding_acc | endoplasmic reticulum | - | - | -
PAS_chr4_0815 folding into c | PAS_chr4_0815_peptide -> PAS_chr4_0815_folding | cytoplasm | - | - | -
PAS_chr4_0815 Misfolding | PAS_chr4_0815_folding -> PAS_chr4_0815_misfolding | cytoplasm | - | - | -
PAS_chr4_0815 Misfolding | PAS_chr4_0815_misfolding -> PAS_chr4_0815_subunit | cytoplasm | - | - | -
r_PAS_chr4_0815_subunit_degradation | 444 H2O + 444 ATP + PAS_chr4_0815_subunit -> 444 H+ + 444 Phosphate + 7 L-Glutamine + 19 L-Glutamate + 444 ADP + 5 L-Methionine + 23 L-Serine + 36 L-Alanine + 22 L-Aspartate + 27 Glycine + 18 L-Asparagine + 6 L-Arginine + L-Tryptophan + 15 L-Phenylalanine + 28 L-Lysine + 8 L-Tyrosine + 19 L-Threonine + 2 L-Cysteine + 33 L-Leucine + 4 L-Histidine + 32 L-Valine + 15 L-Proline + 23 L-Isoleucine | cytoplasm | - | - | -
PAS_chr4_0816 folding into c | PAS_chr4_0816_peptide -> PAS_chr4_0816_folding | cytoplasm | - | - | -
PAS_chr4_0816 Misfolding | PAS_chr4_0816_folding -> PAS_chr4_0816_misfolding | cytoplasm | - | - | -
PAS_chr4_0816 Misfolding | PAS_chr4_0816_misfolding -> PAS_chr4_0816_subunit | cytoplasm | - | - | -
r_PAS_chr4_0816_subunit_degradation | 1015 H2O + 1015 ATP + PAS_chr4_0816_subunit -> 1015 H+ + 1015 Phosphate + 26 L-Glutamine + 60 L-Glutamate + 1015 ADP + 16 L-Methionine + 44 L-Serine + 47 L-Alanine + 48 L-Aspartate + 60 Glycine + 36 L-Asparagine + 54 L-Arginine + 13 L-Tryptophan + 31 L-Phenylalanine + 37 L-Lysine + 42 L-Tyrosine + 48 L-Threonine + 10 L-Cysteine + 67 L-Leucine + 22 L-Histidine + 49 L-Valine + 34 L-Proline + 38 L-Isoleucine | cytoplasm | - | - | -
PAS_chr4_0818 folding into c | PAS_chr4_0818_peptide -> PAS_chr4_0818_folding | cytoplasm | - | - | -
PAS_chr4_0818 Misfolding | PAS_chr4_0818_folding -> PAS_chr4_0818_misfolding | cytoplasm | - | - | -
PAS_chr4_0818 Misfolding | PAS_chr4_0818_misfolding -> PAS_chr4_0818_subunit | cytoplasm | - | - | -
r_PAS_chr4_0818_subunit_degradation | 364 H2O + 364 ATP + PAS_chr4_0818_subunit -> 364 H+ + 364 Phosphate + 10 L-Glutamine + 23 L-Glutamate + 364 ADP + 10 L-Methionine + 16 L-Serine + 10 L-Alanine + 13 L-Aspartate + 18 Glycine + 14 L-Asparagine + 17 L-Arginine + 5 L-Tryptophan + 12 L-Phenylalanine + 21 L-Lysine + 9 L-Tyrosine + 19 L-Threonine + 9 L-Cysteine + 26 L-Leucine + 5 L-Histidine + 14 L-Valine + 9 L-Proline + 21 L-Isoleucine | cytoplasm | - | - | -
PAS_chr4_0826 folding into c | PAS_chr4_0826_peptide -> PAS_chr4_0826_folding | cytoplasm | - | - | -
PAS_chr4_0826 Misfolding | PAS_chr4_0826_folding -> PAS_chr4_0826_misfolding | cytoplasm | - | - | -
PAS_chr4_0826 Misfolding | PAS_chr4_0826_misfolding -> PAS_chr4_0826_subunit | cytoplasm | - | - | -
r_PAS_chr4_0826_subunit_degradation | 435 H2O + 435 ATP + PAS_chr4_0826_subunit -> 435 H+ + 435 Phosphate + 10 L-Glutamine + 22 L-Glutamate + 435 ADP + 5 L-Methionine + 24 L-Serine + 19 L-Alanine + 24 L-Aspartate + 14 Glycine + 24 L-Asparagine + 21 L-Arginine + 2 L-Tryptophan + 15 L-Phenylalanine + 21 L-Lysine + 8 L-Tyrosine + 16 L-Threonine + 7 L-Cysteine + 22 L-Leucine + 7 L-Histidine + 30 L-Valine + 19 L-Proline + 26 L-Isoleucine | cytoplasm | - | - | -
PAS_chr4_0830 signal peptide recognition | PAS_chr4_0830_peptide -> PAS_chr4_0830_translocate_1 | cytoplasm | - | - | -
PAS_chr4_0830 signal peptide recognition | PAS_chr4_0830_translocate_1 -> PAS_chr4_0830_translocate_2 | cytoplasm | - | - | -
Biding of PAS_chr4_0830-SRPC-SRC to the translocator SEC61C SRCPC and SRC dissociation | 2 H2O + 2 GTP + PAS_chr4_0830_translocate_2 -> H+ + 2 Phosphate + 2 GDP + PAS_chr4_0830_translocate_3 | cytoplasm | - | - | -
Biding of PAS_chr4_0830-SRPC-SRC to the translocator SEC61C alternative SRCPC and SRC dissociation | 2 H2O + 2 GTP + PAS_chr4_0830_translocate_2 -> H+ + 2 Phosphate + 2 GDP + PAS_chr4_0830_translocate_3 | cytoplasm | - | - | -
PAS_chr4_0830_OG_EROG_Pmt2p_Pmt5p_Pmt1p_Pmt6p_Pmt4p_complex ER O-glycosylation | Dolichyl phosphate D-mannose + PAS_chr4_0830 -> Dolichyl phosphate + PAS_chr4_0830_OG_M1 | endoplasmic reticulum | - | - | -
PAS_chr4_0830_OG_M1_ERNG_NG_OSTC_complex ER N-glycosylation | (Glc)3(GlcNAc)2(Man)9(PP-Dol)1 + PAS_chr4_0830_OG_M1 -> Dolichyl phosphate + PAS_chr4_0830_OG_M1_G3M9 | endoplasmic reticulum | - | - | -
PAS_chr4_0830_OG_M1_ERNG_FLI_NG_Cwh41p_complex ER Glycan trimming I | H2O + PAS_chr4_0830_OG_M1_G3M9 -> D-Glucose + PAS_chr4_0830_OG_M1_G2M9 | endoplasmic reticulum | - | - | -
PAS_chr4_0830_OG_M1_ERNG_FLII_NG_Rot2p_complex ER Glycan trimming II | H2O + PAS_chr4_0830_OG_M1_G2M9 -> D-Glucose + PAS_chr4_0830_OG_M1_G1M9 | endoplasmic reticulum | - | - | -
PAS_chr4_0830_OG_M1_ERNG_FLIII_NG_Rot2p_complex ER Glycan trimming III | H2O + PAS_chr4_0830_OG_M1_G1M9 -> D-Glucose + PAS_chr4_0830_OG_M1_M9 | endoplasmic reticulum | - | - | -
PAS_chr4_0830_OG_M1_ERNG_FLIV_NG_Mns1p_complex ER demanosylation I | H2O + PAS_chr4_0830_OG_M1_M9 -> D-Mannose + PAS_chr4_0830_OG_M1_M8 | endoplasmic reticulum | - | - | -
PAS_chr4_0830_OG_M1_M8_COPII_TransM_ERGL1B_sec_Sec12p_Sar1p_Sec23p_Sec24p_Bet1p_Bos1p_complex Pre budding complex forming for soluble proteins | H2O + GTP + PAS_chr4_0830_OG_M1_M8 -> Phosphate + H+ + GDP + PAS_chr4_0830_OG_M1_M8_COP_coated | endoplasmic reticulum | - | - | -
PAS_chr4_0830_OG_M1_M8_COPII_TransM_ERGL1B_sec_Sec12p_Sar1p_Shl23p_Lst1p_Bet1p_Bos1p_complex Pre budding complex forming for soluble proteins | H2O + GTP + PAS_chr4_0830_OG_M1_M8 -> Phosphate + H+ + GDP + PAS_chr4_0830_OG_M1_M8_COP_coated | endoplasmic reticulum | - | - | -
PAS chr4 0830 OG M1 M9 ERAD misfold sec Kar2p complex | 12 ATP + 12 H2O + PAS_chr4_0830_OG_M1_M9 -> 12 ADP + 12 Phosphate + 12 H+ + PAS_chr4_0830_OG_M1_M9_misf | endoplasmic reticulum | - | - | -
PAS chr4 0830 OG M1 M9 ERAD2B | PAS_chr4_0830_OG_M1_M9_misf -> PAS_chr4_0830_OG_M1_M9_misf_G1 | endoplasmic reticulum | - | - | -
PAS_chr4_0830_OG_M1_M9_ER demanosylation_s_ERAD3A_sec_Mns1p_complex | H2O + PAS_chr4_0830_OG_M1_M9_misf_G1 -> D-Mannose + PAS_chr4_0830_OG_M1_M9_misf_G2 | endoplasmic reticulum | - | - | -
PAS_chr4_0830_OG_M1_M9_ERNG_FL_NG_Htm1p_Pdi1P complex ER demanosylation | H2O + PAS_chr4_0830_OG_M1_M9_misf_G2 -> D-Mannose + PAS_chr4_0830_OG_M1_M9_misf_G3 | endoplasmic reticulum | - | - | -
PAS chr4 0830 OG M1 M9 GPImisfoldII | PAS_chr4_0830_OG_M1_M9_misf_G3 -> PAS_chr4_0830_OG_M1_M9_misf_G4 | endoplasmic reticulum | - | - | -
PAS_chr4_0830_OG_M1_M9_Survaliancecplx formation of misfoled protein_Yos9p_Hrd3p_Hrd1p_Usa1p_Der1p | PAS_chr4_0830_OG_M1_M9_misf_G4 -> PAS_chr4_0830_OG_M1_M9_misf_G5 | endoplasmic reticulum | - | - | -
PAS chr4 0830 OG M1 M9 cycle accumulation | PAS_chr4_0830_OG_M1_M9_misf -> PAS_chr4_0830_OG_M1_M9_misf2 | endoplasmic reticulum | - | - | -
PAS chr4 0830 OG M1 M9 cycle accumulation sec acc kar2p complex | 120 ATP + 120 H2O + PAS_chr4_0830_OG_M1_M9_misf2 -> 120 ADP + 120 Phosphate + 120 H+ + PAS_chr4_0830_OG_M1_M9_misfolding_acc | endoplasmic reticulum | - | - | -
PAS_chr4_0836_Post_translation_PSTA_sec_RAC_complex | PAS_chr4_0836_peptide -> PAS_chr4_0836_translocate_1 | cytoplasm | - | - | -
PAS_chr4_0836_Post_translation_PSTA_sec_Ssa1_Ydj1_Snl1_complex | H2O + ATP + PAS_chr4_0836_translocate_1 -> H+ + Phosphate + ADP + PAS_chr4_0836_translocate_2 | cytoplasm | - | - | -
PAS_chr4_0836_Post_translation_PSTA_sec_SEC61SEC63C_complex | PAS_chr4_0836_translocate_2 -> PAS_chr4_0836_translocate_3 | cytoplasm | - | - | -
PAS_chr4_0840 signal peptide recognition | PAS_chr4_0840_peptide -> PAS_chr4_0840_translocate_1 | cytoplasm | - | - | -
PAS_chr4_0840 signal peptide recognition | PAS_chr4_0840_translocate_1 -> PAS_chr4_0840_translocate_2 | cytoplasm | - | - | -
Biding of PAS_chr4_0840-SRPC-SRC to the translocator SEC61C SRCPC and SRC dissociation | 2 H2O + 2 GTP + PAS_chr4_0840_translocate_2 -> H+ + 2 Phosphate + 2 GDP + PAS_chr4_0840_translocate_3 | cytoplasm | - | - | -
Biding of PAS_chr4_0840-SRPC-SRC to the translocator SEC61C alternative SRCPC and SRC dissociation | 2 H2O + 2 GTP + PAS_chr4_0840_translocate_2 -> H+ + 2 Phosphate + 2 GDP + PAS_chr4_0840_translocate_3 | cytoplasm | - | - | -
PAS_chr4_0842 folding into c | PAS_chr4_0842_peptide -> PAS_chr4_0842_folding | cytoplasm | - | - | -
PAS_chr4_0842 Misfolding | PAS_chr4_0842_folding -> PAS_chr4_0842_misfolding | cytoplasm | - | - | -
PAS_chr4_0842 Misfolding | PAS_chr4_0842_misfolding -> PAS_chr4_0842_subunit | cytoplasm | - | - | -
r_PAS_chr4_0842_subunit_degradation | 416 H2O + 416 ATP + PAS_chr4_0842_subunit -> 416 H+ + 416 Phosphate + 15 L-Glutamine + 26 L-Glutamate + 416 ADP + 4 L-Methionine + 20 L-Serine + 16 L-Alanine + 21 L-Aspartate + 22 Glycine + 18 L-Asparagine + 8 L-Arginine + 5 L-Tryptophan + 17 L-Phenylalanine + 30 L-Lysine + 16 L-Tyrosine + 13 L-Threonine + 4 L-Cysteine + 30 L-Leucine + 10 L-Histidine + 17 L-Valine + 14 L-Proline + 15 L-Isoleucine | cytoplasm | - | - | -
PAS_chr4_0847 folding into c | PAS_chr4_0847_peptide -> PAS_chr4_0847_folding | cytoplasm | - | - | -
PAS_chr4_0847 Misfolding | PAS_chr4_0847_folding -> PAS_chr4_0847_misfolding | cytoplasm | - | - | -
PAS_chr4_0847 Misfolding | PAS_chr4_0847_misfolding -> PAS_chr4_0847_subunit | cytoplasm | - | - | -
r_PAS_chr4_0847_subunit_degradation | 531 H2O + 531 ATP + PAS_chr4_0847_subunit -> 531 H+ + 531 Phosphate + 11 L-Glutamine + 44 L-Glutamate + 531 ADP + 5 L-Methionine + 25 L-Serine + 18 L-Alanine + 30 L-Aspartate + 17 Glycine + 22 L-Asparagine + 14 L-Arginine + 10 L-Tryptophan + 24 L-Phenylalanine + 19 L-Lysine + 17 L-Tyrosine + 15 L-Threonine + L-Cysteine + 48 L-Leucine + 12 L-Histidine + 32 L-Valine + 27 L-Proline + 19 L-Isoleucine | cytoplasm | - | - | -
PAS_chr4_0865 folding into c | PAS_chr4_0865_peptide -> PAS_chr4_0865_folding | cytoplasm | - | - | -
PAS_chr4_0865 Misfolding | PAS_chr4_0865_folding -> PAS_chr4_0865_misfolding | cytoplasm | - | - | -
PAS_chr4_0865 Misfolding | PAS_chr4_0865_misfolding -> PAS_chr4_0865_subunit | cytoplasm | - | - | -
r_PAS_chr4_0865_subunit_degradation | 617 H2O + 617 ATP + PAS_chr4_0865_subunit -> 617 H+ + 617 Phosphate + 20 L-Glutamine + 33 L-Glutamate + 617 ADP + 8 L-Methionine + 50 L-Serine + 27 L-Alanine + 26 L-Aspartate + 31 Glycine + 22 L-Asparagine + 23 L-Arginine + 8 L-Tryptophan + 22 L-Phenylalanine + 21 L-Lysine + 16 L-Tyrosine + 21 L-Threonine + 10 L-Cysteine + 42 L-Leucine + 14 L-Histidine + 35 L-Valine + 23 L-Proline + 24 L-Isoleucine | cytoplasm | - | - | -
PAS_chr4_0874_Post_translation_PSTA_sec_RAC_complex | PAS_chr4_0874_peptide -> PAS_chr4_0874_translocate_1 | cytoplasm | - | - | -
PAS_chr4_0874_Post_translation_PSTA_sec_Ssa1_Ydj1_Snl1_complex | H2O + ATP + PAS_chr4_0874_translocate_1 -> H+ + Phosphate + ADP + PAS_chr4_0874_translocate_2 | cytoplasm | - | - | -
PAS_chr4_0874_Post_translation_PSTA_sec_SEC61SEC63C_complex | PAS_chr4_0874_translocate_2 -> PAS_chr4_0874_translocate_3 | cytoplasm | - | - | -
PAS_chr4_0877_Post_translation_PSTA_sec_RAC_complex | PAS_chr4_0877_peptide -> PAS_chr4_0877_translocate_1 | cytoplasm | - | - | -
PAS_chr4_0877_Post_translation_PSTA_sec_Ssa1_Ydj1_Snl1_complex | H2O + ATP + PAS_chr4_0877_translocate_1 -> H+ + Phosphate + ADP + PAS_chr4_0877_translocate_2 | cytoplasm | - | - | -
PAS_chr4_0877_Post_translation_PSTA_sec_SEC61SEC63C_complex | PAS_chr4_0877_translocate_2 -> PAS_chr4_0877_translocate_3 | cytoplasm | - | - | -
PAS_chr4_0877_ERNG_NG_OSTC_complex ER N-glycosylation | (Glc)3(GlcNAc)2(Man)9(PP-Dol)1 + PAS_chr4_0877 -> Dolichyl phosphate + PAS_chr4_0877_G3M9 | endoplasmic reticulum | - | - | -
PAS_chr4_0877_ERNG_FLI_NG_Cwh41p_complex ER Glycan trimming I | H2O + PAS_chr4_0877_G3M9 -> D-Glucose + PAS_chr4_0877_G2M9 | endoplasmic reticulum | - | - | -
PAS_chr4_0877_ERNG_FLII_NG_Rot2p_complex ER Glycan trimming II | H2O + PAS_chr4_0877_G2M9 -> D-Glucose + PAS_chr4_0877_G1M9 | endoplasmic reticulum | - | - | -
PAS_chr4_0877_ERNG_FLIII_NG_Rot2p_complex ER Glycan trimming III | H2O + PAS_chr4_0877_G1M9 -> D-Glucose + PAS_chr4_0877_M9 | endoplasmic reticulum | - | - | -
PAS_chr4_0877_ERNG_FLIV_NG_Mns1p_complex ER demanosylation I | H2O + PAS_chr4_0877_M9 -> D-Mannose + PAS_chr4_0877_M8 | endoplasmic reticulum | - | - | -
PAS_chr4_0877_M8_s_COPII_normal_ERGL1A_sec_Sec12p_Sar1p_Sec23p_Sec24p_Erv29p_Bet1p_Bos1p_complex Pre budding complex forming for soluble proteins | H2O + GTP + PAS_chr4_0877_M8 -> Phosphate + H+ + GDP + PAS_chr4_0877_M8_COP_coated | endoplasmic reticulum | - | - | -
PAS_chr4_0877_M8_s_COPII_normal_ERGL1A_sec_Sec12p_Sar1p_Shl23p_Lst1p_Erv29p_Bet1p_Bos1p_complex Pre budding complex forming for soluble proteins | H2O + GTP + PAS_chr4_0877_M8 -> Phosphate + H+ + GDP + PAS_chr4_0877_M8_COP_coated | endoplasmic reticulum | - | - | -
PAS chr4 0877 M9 ERAD misfold sec Kar2p complex | 8 ATP + 8 H2O + PAS_chr4_0877_M9 -> 8 ADP + 8 Phosphate + 8 H+ + PAS_chr4_0877_M9_misf | endoplasmic reticulum | - | - | -
PAS chr4 0877 M9 ERAD2B | PAS_chr4_0877_M9_misf -> PAS_chr4_0877_M9_misf_G1 | endoplasmic reticulum | - | - | -
PAS_chr4_0877_M9_ER demanosylation_s_ERAD3A_sec_Mns1p_complex | H2O + PAS_chr4_0877_M9_misf_G1 -> D-Mannose + PAS_chr4_0877_M9_misf_G2 | endoplasmic reticulum | - | - | -
PAS_chr4_0877_M9_ERNG_FL_NG_Htm1p_Pdi1P complex ER demanosylation | H2O + PAS_chr4_0877_M9_misf_G2 -> D-Mannose + PAS_chr4_0877_M9_misf_G3 | endoplasmic reticulum | - | - | -
PAS chr4 0877 M9 GPImisfoldII | PAS_chr4_0877_M9_misf_G3 -> PAS_chr4_0877_M9_misf_G4 | endoplasmic reticulum | - | - | -
PAS_chr4_0877_M9_Survaliancecplx formation of misfoled protein_Yos9p_Hrd3p_Hrd1p_Usa1p_Der1p | PAS_chr4_0877_M9_misf_G4 -> PAS_chr4_0877_M9_misf_G5 | endoplasmic reticulum | - | - | -
PAS chr4 0877 M9 cycle accumulation | PAS_chr4_0877_M9_misf -> PAS_chr4_0877_M9_misf2 | endoplasmic reticulum | - | - | -
PAS chr4 0877 M9 cycle accumulation sec acc kar2p complex | 80 ATP + 80 H2O + PAS_chr4_0877_M9_misf2 -> 80 ADP + 80 Phosphate + 80 H+ + PAS_chr4_0877_M9_misfolding_acc | endoplasmic reticulum | - | - | -
PAS_chr4_0907 folding into c | PAS_chr4_0907_peptide -> PAS_chr4_0907_folding | cytoplasm | - | - | -
PAS_chr4_0907 Misfolding | PAS_chr4_0907_folding -> PAS_chr4_0907_misfolding | cytoplasm | - | - | -
PAS_chr4_0907 Misfolding | PAS_chr4_0907_misfolding -> PAS_chr4_0907_subunit | cytoplasm | - | - | -
r_PAS_chr4_0907_subunit_degradation | 390 H2O + 390 ATP + PAS_chr4_0907_subunit -> 390 H+ + 390 Phosphate + 11 L-Glutamine + 19 L-Glutamate + 390 ADP + 2 L-Methionine + 21 L-Serine + 17 L-Alanine + 22 L-Aspartate + 15 Glycine + 29 L-Asparagine + 15 L-Arginine + 9 L-Tryptophan + 16 L-Phenylalanine + 22 L-Lysine + 9 L-Tyrosine + 9 L-Threonine + 5 L-Cysteine + 21 L-Leucine + 8 L-Histidine + 18 L-Valine + 8 L-Proline + 25 L-Isoleucine | cytoplasm | - | - | -
PAS_chr4_0912 folding into c | PAS_chr4_0912_peptide -> PAS_chr4_0912_folding | cytoplasm | - | - | -
PAS_chr4_0912 Misfolding | PAS_chr4_0912_folding -> PAS_chr4_0912_misfolding | cytoplasm | - | - | -
PAS_chr4_0912 Misfolding | PAS_chr4_0912_misfolding -> PAS_chr4_0912_subunit | cytoplasm | - | - | -
r_PAS_chr4_0912_subunit_degradation | 751 H2O + 751 ATP + PAS_chr4_0912_subunit -> 751 H+ + 751 Phosphate + 17 L-Glutamine + 33 L-Glutamate + 751 ADP + 12 L-Methionine + 71 L-Serine + 30 L-Alanine + 33 L-Aspartate + 29 Glycine + 35 L-Asparagine + 37 L-Arginine + 6 L-Tryptophan + 19 L-Phenylalanine + 31 L-Lysine + 15 L-Tyrosine + 32 L-Threonine + 5 L-Cysteine + 62 L-Leucine + 18 L-Histidine + 33 L-Valine + 36 L-Proline + 25 L-Isoleucine | cytoplasm | - | - | -
PAS_chr4_0922 folding into c | PAS_chr4_0922_peptide -> PAS_chr4_0922_folding | cytoplasm | - | - | -
PAS_chr4_0922 Misfolding | PAS_chr4_0922_folding -> PAS_chr4_0922_misfolding | cytoplasm | - | - | -
PAS_chr4_0922 Misfolding | PAS_chr4_0922_misfolding -> PAS_chr4_0922_subunit | cytoplasm | - | - | -
r_PAS_chr4_0922_subunit_degradation | 323 H2O + 323 ATP + PAS_chr4_0922_subunit -> 323 H+ + 323 Phosphate + 10 L-Glutamine + 17 L-Glutamate + 323 ADP + 5 L-Methionine + 14 L-Serine + 9 L-Alanine + 18 L-Aspartate + 17 Glycine + 12 L-Asparagine + 14 L-Arginine + 3 L-Tryptophan + 12 L-Phenylalanine + 15 L-Lysine + 10 L-Tyrosine + 13 L-Threonine + 37 L-Leucine + 8 L-Histidine + 14 L-Valine + 9 L-Proline + 13 L-Isoleucine | cytoplasm | - | - | -
PAS_chr4_0925 folding into c | PAS_chr4_0925_peptide -> PAS_chr4_0925_folding | cytoplasm | - | - | -
PAS_chr4_0925 Misfolding | PAS_chr4_0925_folding -> PAS_chr4_0925_misfolding | cytoplasm | - | - | -
PAS_chr4_0925 Misfolding | PAS_chr4_0925_misfolding -> PAS_chr4_0925_subunit | cytoplasm | - | - | -
r_PAS_chr4_0925_subunit_degradation | 176 H2O + 176 ATP + PAS_chr4_0925_subunit -> 176 H+ + 176 Phosphate + 4 L-Glutamine + 18 L-Glutamate + 176 ADP + 4 L-Methionine + 10 L-Serine + 9 L-Alanine + 12 L-Aspartate + 8 Glycine + 7 L-Asparagine + 3 L-Arginine + 2 L-Phenylalanine + 8 L-Lysine + 5 L-Tyrosine + 6 L-Threonine + 2 L-Cysteine + 9 L-Leucine + 3 L-Histidine + 9 L-Valine + 6 L-Proline + 12 L-Isoleucine | cytoplasm | - | - | -